Streptomycin biosynthesis in an organism or community that the file does not name
Subsystem of LR_RA_Cellulose (itsamit/BovineGut), a genome-scale metabolic model of an organism or community that the file does not name. It holds 12 reactions and 19 genes.
The model file names no subsystems; reactions are grouped by the subsystem or pathway that their identifiers have in BiGG, VMH, KEGG or MetaCyc, so a group may be only a fragment of its pathway.

reaction | equation | compartment | EC | gene rule | PMID
dTTP:alpha-D-glucose-1-phosphate thymidylyltransferase | Glucose-1-phosphate + TTP <=> PPi + dTDPglucose | c0ra | 2.7.7.24 | fig|6666666.1104744.peg.4166 or fig|6666666.1104744.peg.435 | -
dTDPglucose 4,6-hydro-lyase | dTDPglucose => H2O + dTDP-4-oxo-6-deoxy-D-glucose | c0ra | 4.2.1.46 | fig|6666666.1104744.peg.4169 or fig|6666666.1104744.peg.437 or fig|6666666.1104744.peg.3274 | -
dTDP-4-dehydro-6-deoxy-D-glucose 3,5-epimerase | dTDP-4-oxo-6-deoxy-D-glucose <=> dTDP-4-oxo-L-rhamnose | c0ra | 5.1.3.13 | fig|6666666.1104744.peg.436 or fig|6666666.1104744.peg.4167 | -
dTDP-6-deoxy-L-mannose:NADP+ 4-oxidoreductase | dTDP-rhamnose + NADP <=> NADPH + H+ + dTDP-4-oxo-L-rhamnose | c0ra | 1.1.1.133 | fig|6666666.1104744.peg.439 or fig|6666666.1104744.peg.3896 or fig|6666666.1104744.peg.4168 or fig|6666666.1104744.peg.4168 or fig|6666666.1104744.peg.3896 or fig|6666666.1104744.peg.439 | -
ATP:D-glucose 6-phosphotransferase | ATP + D-Glucose => ADP + H+ + D-glucose-6-phosphate | c0ra | 2.7.1.1, 2.7.1.2 | - | -
dTTP:alpha-D-glucose-1-phosphate thymidylyltransferase | Glucose-1-phosphate + TTP <=> PPi + dTDPglucose | c0lr | 2.7.7.24 | fig|6666666.1104740.peg.1668 | -
dTDPglucose 4,6-hydro-lyase | dTDPglucose => H2O + dTDP-4-oxo-6-deoxy-D-glucose | c0lr | 4.2.1.46 | fig|6666666.1104740.peg.1384 or fig|6666666.1104740.peg.1667 | -
dTDP-4-dehydro-6-deoxy-D-glucose 3,5-epimerase | dTDP-4-oxo-6-deoxy-D-glucose <=> dTDP-4-oxo-L-rhamnose | c0lr | 5.1.3.13 | fig|6666666.1104740.peg.1665 | -
dTDP-6-deoxy-L-mannose:NADP+ 4-oxidoreductase | dTDP-rhamnose + NADP <=> NADPH + H+ + dTDP-4-oxo-L-rhamnose | c0lr | 1.1.1.133 | fig|6666666.1104740.peg.1666 or fig|6666666.1104740.peg.1666 | -
1D myo Inositol 3 phosphate phosphohydrolase | Inositol 3-phosphate + H2O => Phosphate + L-Inositol | c0lr | 3.1.3.25 | fig|6666666.1104740.peg.1827 | -
ATP:streptomycin 6-phosphotransferase | Streptomycin + ATP <=> Streptomycin 6-phosphate + ADP | c0lr | 2.7.1.72 | fig|6666666.1104740.peg.1724 or fig|6666666.1104740.peg.1838 | -
ATP:D-glucose 6-phosphotransferase | ATP + D-Glucose <=> ADP + H+ + D-glucose-6-phosphate | c0lr | 2.7.1.1, 2.7.1.2 | fig|6666666.1104740.peg.2203 | -